Phenylalanine Tyrosine Tryptophan Biosynthesis in Thermotoga maritima MSB8
Subsystem of iLJ478 (SBRG/bigg_models_data), a genome-scale metabolic model of Thermotoga maritima MSB8. It holds 13 reactions and 12 genes.

1. anthranilate synthase (ANS), EC 4.1.3.27
   chorismate + L-Glutamine → Anthranilate + L-Glutamate + H+ + Pyruvate  (cytosol)
   Genes: TM_0141 or TM_0142

2. anthranilate phosphoribosyltransferase (ANPRT), EC 2.4.2.18
   Anthranilate + 5-Phospho-alpha-D-ribose 1-diphosphate → Diphosphate + N-(5-Phospho-D-ribosyl)anthranilate  (cytosol)
   Genes: TM_0142 or TM_0141

3. phosphoribosylanthranilate isomerase (PRAI), EC 5.3.1.24
   N-(5-Phospho-D-ribosyl)anthranilate ⇌ 1-(2-Carboxyphenylamino)-1-deoxy-D-ribulose 5-phosphate  (cytosol)
   Genes: TM_0139

4. indole-3-glycerol-phosphate synthase (IGPS), EC 4.1.1.48
   1-(2-Carboxyphenylamino)-1-deoxy-D-ribulose 5-phosphate + H+ → C'-(3-Indolyl)-glycerol 3-phosphate + CO2 + H2O  (cytosol)
   Genes: TM_0140

5. tryptophan synthase (indoleglycerol phosphate) (TRPS1r)
   C'-(3-Indolyl)-glycerol 3-phosphate + L-Serine ⇌ Glyceraldehyde 3-phosphate + H2O + L-Tryptophan  (cytosol)
   Genes: TM_0137 and TM_0138 and TM_0539

6. tryptophan synthase (indoleglycerol phosphate) (TRPS3), EC 4.1.2.8, 4.2.1.20
   C'-(3-Indolyl)-glycerol 3-phosphate → Glyceraldehyde 3-phosphate + Indole  (cytosol)
   Genes: TM_0137

7. tryptophan synthase (indole) (TRPS2), EC 4.2.1.122, 4.2.1.20
   Indole + L-Serine → H2O + L-Tryptophan  (cytosol)
   Genes: TM_0138 or TM_0539

8. phenylalanine transaminase (PHETA1), EC 2.6.1.1, 2.6.1.5, 2.6.1.57
   2-Oxoglutarate + L-Phenylalanine ⇌ L-Glutamate + Phenylpyruvate  (cytosol)
   Genes: TM_1040 or (TM_1698 or TM_1255)

9. tyrosine transaminase (TYRTA), EC 2.6.1.1, 2.6.1.5, 2.6.1.57
   2-Oxoglutarate + L-Tyrosine ⇌ 3-(4-Hydroxyphenyl)pyruvate + L-Glutamate  (cytosol)
   Genes: TM_1040 or (TM_1698 or TM_1255)

10. prephenate dehydrogenase reversible (PPNDr)
   Nicotinamide adenine dinucleotide + Prephenate ⇌ 3-(4-Hydroxyphenyl)pyruvate + CO2 + Nicotinamide adenine dinucleotide - reduced  (cytosol)
   Genes: TM_0344

11. prephenate dehydratase (PPNDHr)
   H+ + Prephenate ⇌ CO2 + H2O + Phenylpyruvate  (cytosol)
   Genes: TM_0155

12. L-Arogenate hydro-lyase (AROH), EC 4.2.1.51, 4.2.1.91
   L-Arogenate → CO2 + H2O + L-Phenylalanine  (cytosol)
   Genes: TM_0155

13. chorismate mutase reversible (CHORMr)
   chorismate ⇌ Prephenate  (cytosol)
   Genes: TM_0155